One subsystem of The Consensus Genome-Scale Metabolic Model of Yeast (hongzhonglu/digital_cell_course), a genome-scale metabolic model of Saccharomyces cerevisiae S288C: 8 reactions and 5 genes.

1. aldehyde dehydrogenase (tryptophol, NAD), EC 1.1.1.-, 1.1.1.1, 1.1.1.284
   H+ + indol-3-ylacetaldehyde + NADH => NAD + tryptophol  (cytoplasm)
   Genes: ADH5 or SFA1 or ADH1
   Evidence: PMID 12702265

2. tyrosine transaminase, EC 2.6.1.39, 2.6.1.57
   3-(4-hydroxyphenyl)pyruvate + L-glutamate <=> 2-oxoglutarate + L-tyrosine  (cytoplasm)
   Genes: ARO8
   Evidence: PMID 9491082, 9491083

3. tyrosine transaminase, EC 2.6.1.1
   3-(4-hydroxyphenyl)pyruvate + L-glutamate => 2-oxoglutarate + L-tyrosine  (peroxisome)
   Genes: AAT2

4. acid phosphatase / phosphotransferase
   H2O + O(4)-phospho-L-tyrosine => L-tyrosine + phosphate  (cytoplasm)
   Note: added after the Biolog update (PR #149); rhea:30863;O(4)-phospho-L-tyrosine_P Source

5. 4-Hydroxyphenylpyruvate:oxygen oxidoreductase (hydroxylating,decarboxylating), EC 1.13.11.27
   3-(4-hydroxyphenyl)pyruvate + oxygen => CO2 + homogentisate  (cytoplasm)
   Note: added after the Biolog update (PR #149); rhea:16189;L-tyrosine_N Source

6. Homogentisate:oxygen 1,2-oxidoreductase (decyclizing), EC 1.13.11.5
   oxygen + homogentisate => H+ + 4-maleylacetoacetate  (cytoplasm)
   Note: added after the Biolog update (PR #149); rhea:15449;L-tyrosine_N Source

7. 4-Maleylacetoacetate cis-trans-isomerase, EC 5.2.1.2
   4-maleylacetoacetate => 4-fumarylacetoacetate  (cytoplasm)
   Note: added after the Biolog update (PR #149); rhea:14817;L-tyrosine_N Source

8. 4-fumarylacetoacetate fumarylhydrolase, EC 3.7.1.2
   H2O + 4-fumarylacetoacetate => fumarate + H+ + acetoacetate  (cytoplasm)
   Note: added after the Biolog update (PR #149); rhea:10244;L-tyrosine_N Source

Subsystem: Tyrosine metabolism